One subsystem of workspaceFinalTests12thSep (franciscozorrilla/Chalmers-iGEM2018), a genome-scale metabolic model of an organism or community that the file does not name: 78 reactions.

reaction | equation | compartment | EC | gene rule | PMID
HMR_1080 | H2O + leukotriene A4 -> leukotriene B4 | system | 3.3.2.6, 3.4.11.6 | - | -
HMR_1100 | leukotriene B4 + NAD+ -> 12-keto-LTB4 + H+ + NADH | system | 1.1.1.184, 1.1.1.232 | - | -
HMR_1107 | 12-keto-LTB4 + H+ + NADPH + O2 -> 12-oxo-20-hydroxy-LTB4 + H2O + NADP+ | system | 1.14.13.30 | - | -
HMR_1109 | 12-oxo-20-hydroxy-LTB4 + H+ + NADPH + O2 -> 12-oxo-20-dihydroxy-LTB4 + H2O + NADP+ | system | 1.14.13.30 | - | -
HMR_1111 | 12-oxo-20-dihydroxy-LTB4 + H+ + NADPH + O2 -> 12-oxo-20-trihydroxy-LTB4 + H2O + NADP+ | system | 1.14.13.30 | - | -
HMR_1114 | 12-oxo-20-carboxy-LTB4 + H2O <-> 12-oxo-20-trihydroxy-LTB4 | system | - | - | -
HMR_1119 | 12-keto-LTB4 + GSH -> 12-oxo-c-LTB3 | system | 2.5.1.18 | - | -
HMR_1123 | 12-oxo-c-LTB3 + H+ + NADPH -> 10,11-dihydro-12R-hydroxy-LTC4 + NADP+ | system | 1.1.1.184 | - | -
HMR_1228 | 12-keto-LTB4 + H+ + NADH -> 10,11-dihydro-12-oxo-LTB4 + NAD+ | system | 1.3.1.- | - | -
HMR_1231 | 10,11-dihydro-12-oxo-LTB4 + H+ + NADPH -> 10,11-dihydro-LTB4 + NADP+ | system | 1.1.1.184 | - | -
HMR_1234 | 10,11-dihydro-LTB4 + H+ + NADPH + O2 -> 20-OH-10,11-dihydro-LTB4 + H2O + NADP+ | system | 1.14.13.30 | - | -
HMR_1236 | 20-OH-10,11-dihydro-LTB4 + H+ + NADPH + O2 -> 10,11-dihydro-20-dihydroxy-LTB4 + H2O + NADP+ | system | 1.14.13.30 | - | -
HMR_1238 | 10,11-dihydro-20-dihydroxy-LTB4 + H+ + NADPH + O2 -> 10,11-dihydro-20-trihydroxy-LTB4 + H2O + NADP+ | system | 1.14.13.30 | - | -
HMR_1241 | 10,11-dihydro-20-trihydroxy-LTB4 <-> 20-COOH-10,11-dihydro-LTB4 + H2O | system | - | - | -
HMR_1244 | 20-COOH-10,11-dihydro-LTB4 + NAD+ -> 20-COOH-LTB4 + H+ + NADH | system | 1.1.1.184, 1.1.1.232 | - | -
HMR_1248 | 20-COOH-LTB4 + ATP + CoA <-> 20-CoA-20-oxo-LTB4 + AMP + PPi | system | 6.2.1.3 | - | -
HMR_1253 | 20-CoA-20-oxo-LTB4 + O2 -> (18E)-20-oxo-20-CoA-LTB4 + H2O2 | system | 1.3.3.6 | - | -
HMR_1255 | (18E)-20-oxo-20-CoA-LTB4 + H2O -> 20-CoA-20-oxo-18r-hydroxy-LTB4 | system | 4.2.1.17 | - | -
HMR_1257 | 20-CoA-20-oxo-18r-hydroxy-LTB4 + NAD+ -> 18,20-dioxo-20-CoA-LTB4 + H+ + NADH | system | 1.1.1.211, 1.1.1.35 | - | -
HMR_1259 | 18,20-dioxo-20-CoA-LTB4 + CoA -> 18-CoA-18-oxo-dinor-LTB4 + acetyl-CoA | system | 1.1.1.211, 2.3.1.16 | - | -
HMR_1261 | 18-CoA-18-oxo-dinor-LTB4 + H2O -> CoA + omega-carboxy-trinor-LTB4 | system | 3.1.2.2 | - | -
HMR_1088 | CoA + N-acetyl-LTE4 <-> acetyl-CoA + leukotriene E4 | system | 2.3.1.- | - | -
HMR_1287 | H+ + leukotriene E4 + NADPH + O2 -> 20-hydroxy-LTE4 + H2O + NADP+ | system | 1.14.13.34 | - | -
HMR_1288 | 20-hydroxy-LTE4 + NAD+ -> 20-oxo-LTE4 + H+ + NADH | system | 1.1.1.1 | - | -
HMR_1289 | 20-oxo-LTE4 + H2O + NAD+ -> 20-COOH-LTE4 + H+ + NADH | system | 1.2.1.3 | - | -
HMR_1290 | 20-COOH-LTE4-CoA + AMP + PPi <-> 20-COOH-LTE4 + ATP + CoA | system | 6.2.1.3 | - | -
HMR_1263 | 10,11-dihydro-LTB4-CoA + AMP + PPi <-> 10,11-dihydro-LTB4 + ATP + CoA | system | 6.2.1.3 | - | -
Carbonyl Reductase (NADPH) | 10,11-dihydro-12-oxo-LTB4 + H+ + NADPH -> 10,11-dihydro-12-epi-LTB4 + NADP+ | system | 1.1.1.184 | - | -
Leukotriene-B4 20-Monooxygenase | H+ + leukotriene B4 + NADPH + O2 -> 20-OH-LTB4 + H2O + NADP+ | system | 1.14.13.30 | - | -
Alcohol Dehydrogenase | 20-OH-LTB4 + NAD+ -> 20-oxo-LTB4 + H+ + NADH | system | 1.1.1.1 | - | -
HMR_1132 | 20-oxo-LTB4 + H2O + NAD+ -> 20-COOH-LTB4 + H+ + NADH | system | 1.2.1.3 | - | -
HMR_1137 | 20-OH-LTB4 + H+ + NADPH + O2 -> 20-dihydroxy-LTB4 + H2O + NADP+ | system | 1.14.13.30 | - | -
HMR_1139 | 20-dihydroxy-LTB4 + H+ + NADPH + O2 -> 20-trihydroxy-LTB4 + H2O + NADP+ | system | 1.14.13.30 | - | -
Leukotriene-C4 Synthase | GSH + leukotriene A4 -> leukotriene C4 | system | 4.4.1.20 | - | -
Gamma-Glutamyltransferase | leukotriene C4 -> 5-L-gamma-glutamyl + LTD4 | system | 2.3.2.2 | - | -
Membrane Dipeptidase | H2O + LTD4 -> glycine + leukotriene E4 | system | 3.4.13.19 | - | -
HMR_4796 | H2O + leukotriene C4 -> glutamate + LTD4 | system | 2.3.2.2 | - | -
HMR_1093 | H+ + leukotriene A4 + NADPH + O2 -> 5,6-epoxytetraene + H2O + NADP+ | system | 1.13.11.31, 1.13.11.34 | - | -
HMR_1097 | lipoxin A4 + NAD+ -> 15-oxo-lipoxin A4 + H+ + NADH | system | 1.1.1.141 | - | -
HMR_1098 | 15-oxo-lipoxin A4 + H+ + NADPH -> 13,14-dihydro-15-oxo-lipoxin A4 + NADP+ | system | 1.1.1.- | - | -
HMR_1099 | 13,14-dihydro-15-oxo-lipoxin A4 + H+ + NADPH -> 13,14-dihydro-lipoxin A4 + NADP+ | system | 1.1.1.141 | - | -
HMR_1116 | 12-oxo-20-carboxy-LTB4 + H+ + NADPH -> 12-oxo-10,11-dihydro-20-COOH-LTB4 + NADP+ | system | 1.1.1.184 | - | -
HMR_1146 | 5-oxo-6-trans-LTB4 + H+ + NADPH -> 6-trans-LTB4 + NADP+ | system | 1.1.1.184 | - | -
HMR_1149 | 5-oxo-6-trans-LTB4 + H+ + NADPH -> 6,7-dihydro-5-oxo-LTB4 + NADP+ | system | - | - | -
HMR_1153 | 6,7-dihydro-5-oxo-LTB4 + H+ + NADPH -> 6,7-dihydro-LTB4 + NADP+ | system | 1.14.14.1 | - | -
HMR_1157 | 5-oxo-12(R)-hydroxy-eicosa-(8E,10E,14Z)-trienoyl-CoA + AMP + PPi <-> 6,7-dihydro-5-oxo-LTB4 + ATP + CoA | system | 6.2.1.3 | - | -
HMR_1161 | 5-oxo-12(R)-hydroxy-eicosa-(8E,10E,14Z)-trienoyl-CoA + O2 -> 5-oxo-12(R)-hydroxy-eicosa-(2E,8E,10E,14Z)-tetraenoyl-CoA + H2O2 | system | 1.3.3.6 | - | -
HMR_1163 | 5-oxo-12(R)-hydroxy-eicosa-(2E,8E,10E,14Z)-tetraenoyl-CoA + H2O -> 3(S),12(R)-dihydroxy-5-oxo-eicosa-(8E,10E,14Z)-trienoyl-CoA | system | 4.2.1.17 | - | -
HMR_1165 | 3(S),12(R)-dihydroxy-5-oxo-eicosa-(8E,10E,14Z)-trienoyl-CoA + NAD+ -> 3,5-dioxo-12(R)-hydroxy-eicosa-(8E,10E,14Z)-trienoyl-CoA + H+ + NADH | system | 1.1.1.211, 1.1.1.35 | - | -
HMR_1167 | 3,5-dioxo-12(R)-hydroxy-eicosa-(8E,10E,14Z)-trienoyl-CoA + CoA -> 3-oxo-10(R)-hydroxy-octadeca-(6E,8E,12Z)-trienoyl-CoA + acetyl-CoA | system | 1.1.1.211, 2.3.1.16 | - | -
HMR_1170 | 3-oxo-10(R)-hydroxy-octadeca-(6E,8E,12Z)-trienoyl-CoA + H2O -> 3-oxo-10(R)-hydroxy-octadeca-(6E,8E,12Z)-trienoate + CoA | system | 3.1.2.2 | - | -
HMR_1186 | 5-oxo-(6E)-12-epi-LTB4 <-> 5-oxo-12-HETE | system | - | - | -
HMR_1190 | 5-oxo-(6E)-12-epi-LTB4 + H+ + NADPH -> 6-trans-12-epi-LTB4 + NADP+ | system | 1.1.1.184 | - | -
HMR_1193 | 5-oxo-(6E)-12-epi-LTB4 + H+ + NADPH -> 6,7-dihydro-5-oxo-12-epi-LTB4 + NADP+ | system | 1.14.14.1 | - | -
HMR_1200 | 5-oxo-12(S)-hydroxy-eicosa-(8E,10E,14Z)-trienoyl-CoA + AMP + PPi <-> 6,7-dihydro-5-oxo-12-epi-LTB4 + ATP + CoA | system | 6.2.1.3 | - | -
HMR_1204 | 5-oxo-12(S)-hydroxy-eicosa-(8E,10E,14Z)-trienoyl-CoA + O2 -> 5-oxo-12(S)-hydroxy-eicosa-(2E,8E,10E,14Z)-tetraenoyl-CoA + H2O2 | system | 1.3.3.6 | - | -
HMR_1206 | 5-oxo-12(S)-hydroxy-eicosa-(2E,8E,10E,14Z)-tetraenoyl-CoA + H2O -> 3(S),12(S)-dihydroxy-5-oxo-eicosa-(8E,10E,14Z)-trienoyl-CoA | system | 4.2.1.17 | - | -
HMR_1208 | 3(S),12(S)-dihydroxy-5-oxo-eicosa-(8E,10E,14Z)-trienoyl-CoA + NAD+ -> 3,5-dioxo-12(S)-hydroxy-eicosa-(8E,10E,14Z)-trienoyl-CoA + H+ + NADH | system | 1.1.1.211, 1.1.1.35 | - | -
HMR_1210 | 3,5-dioxo-12(S)-hydroxy-eicosa-(8E,10E,14Z)-trienoyl-CoA + CoA -> 3-oxo-10(S)-hydroxy-octadeca-(6E,8E,12Z)-trienoyl-CoA + acetyl-CoA | system | 1.1.1.211, 2.3.1.16 | - | -
HMR_1212 | 3-oxo-10(S)-hydroxy-octadeca-(6E,8E,12Z)-trienoyl-CoA + H2O -> 3-oxo-10(S)-hydroxy-octadeca-(6E,8E,12Z)-trienoate + CoA | system | 3.1.2.2 | - | -
HMR_1270 | 10,11-dihydro-LTB4-CoA + O2 -> 5(S),12(R)-dihydroxy-eicosa-2,8-trans-6,14-cis-tetraenoyl-CoA + H2O2 | system | 1.3.3.6 | - | -
HMR_1272 | 5(S),12(R)-dihydroxy-eicosa-2,8-trans-6,14-cis-tetraenoyl-CoA + H2O -> 3(S),5(S),12(R)-trihydroxy-eicosa-8-trans-6,14-cis-trienoyl-CoA | system | 4.2.1.17 | - | -
HMR_1274 | 3(S),5(S),12(R)-trihydroxy-eicosa-8-trans-6,14-cis-trienoyl-CoA + NAD+ -> 3-oxo-5(S),12(R)-dihydroxy-eicosa-8-trans-6,14-cis-trienoyl-CoA + H+ + NADH | system | 1.1.1.211, 1.1.1.35 | - | -
HMR_1276 | 3-oxo-5(S),12(R)-dihydroxy-eicosa-8-trans-6,14-cis-trienoyl-CoA + CoA -> 3(S),10(R)-OH-octadeca-6-trans-4,12-cis-trienoyl-CoA + acetyl-CoA | system | 1.1.1.211, 2.3.1.16 | - | -
HMR_1278 | 3(S),10(R)-OH-octadeca-6-trans-4,12-cis-trienoyl-CoA + H2O -> 3(S),10(R)-OH-octadeca-6-trans-4,12-cis-trienoate + CoA | system | 3.1.2.2 | - | -
HMR_1291 | 20-COOH-LTE4-CoA + O2 -> (18E)-20-oxo-20-CoA-LTE4 + H2O2 | system | 1.3.3.6 | - | -
HMR_1292 | (18E)-20-oxo-20-CoA-LTE4 + H2O -> 18(R)-hydroxy-20-oxo-20-CoA-LTE4 | system | 4.2.1.17 | - | -
HMR_1293 | 18(R)-hydroxy-20-oxo-20-CoA-LTE4 + NAD+ -> 20-COOH-18-oxo-LTE4-CoA + H+ + NADH | system | 1.1.1.35, 1.1.1.211 | - | -
HMR_1294 | 20-COOH-18-oxo-LTE4-CoA + CoA -> acetyl-CoA + omega-COOH-dinor-LTE4-CoA | system | 2.3.1.16 | - | -
HMR_1295 | 18-COOH-LTE4 + CoA <-> H2O + omega-COOH-dinor-LTE4-CoA | system | 3.1.2.2 | - | -
HMR_1296 | O2 + omega-COOH-dinor-LTE4-CoA -> 18-COOH-(16E)-dinor-LTE5-CoA + 7 H+ | system | 1.3.3.6 | - | -
HMR_1297 | 18-COOH-(16E)-dinor-LTE5-CoA + 6 H+ + NADPH -> 18-COOH-(15E)-dinor-LTE4-CoA + NADP+ | system | 1.3.1.34 | - | -
HMR_1298 | 18-COOH-(15E)-dinor-LTE4-CoA <-> 16e-18-oxo-18-CoA-dinor-LTE4 | system | 5.3.3.8 | - | -
HMR_1299 | 16e-18-oxo-18-CoA-dinor-LTE4 + H2O -> 16(S)-hydroxy-18-oxo-18-CoA-LTE4 | system | 4.2.1.17 | - | -
HMR_1300 | 16(S)-hydroxy-18-oxo-18-CoA-LTE4 + NAD+ -> 16,18-oxo-18-CoA-dinor-LTE4 + H+ + NADH | system | 1.1.1.35, 1.1.1.211 | - | -
HMR_1301 | 16e-18-oxo-18-CoA-dinor-LTE4 + CoA -> acetyl-CoA + 5 H+ + omega-COOH-tetranor-LTE3-CoA | system | 2.3.1.16 | - | -
HMR_1303 | 5 H+ + O2 + omega-COOH-tetranor-LTE3-CoA -> (13E)-tetranor-16-oxo-16-CoA-LTE4 + H2O2 | system | 1.3.3.6 | - | -
HMR_1304 | (13E)-tetranor-16-oxo-16-CoA-LTE4 + H2O -> (13E)-tetranor-16-carboxy-LTE4 + CoA | system | 3.1.2.2 | - | -

Subsystem: Leukotriene metabolism